Biotin metabolism in Homo sapiens
Subsystem of model_modified (SysBioChalmers/EnzymeConstrained_humanModels), a genome-scale metabolic model of Homo sapiens. It holds 14 reactions and 3 genes.

reaction | equation | compartment | EC | gene rule | PMID
HMR_7662 | biocytin + H2O -> biotin + lysine | nucleus | 3.5.1.12 | BTD | -
HMR_7663 | biocytin + H2O -> biotin + lysine | extracellular | 3.5.1.12 | BTD | -
HMR_7661 | biocytin + H2O -> biotin + lysine | cytosol | 3.5.1.12 | BTD | -
HMR_7668 | ATP + biotin -> biotinyl-5-AMP + PPi | cytosol | 6.3.4.9, 6.3.4.10, 6.3.4.11, 6.3.4.15 | HLCS | -
HMR_7670 | apoC-lys + biotinyl-5-AMP -> AMP + apoC-lys | cytosol | 6.3.4.9, 6.3.4.10, 6.3.4.11, 6.3.4.15 | HLCS | -
HMR_7671 | apoC-lys + H2O -> m00185c + biocytin | cytosol | 3.4.-.- | - | -
HMR_7669 | m00185c + lysine -> apoC-lys + H2O | cytosol | - | - | -
HMR_7672 | apoC-lys + ATP + HCO3- -> ADP + carboxybiotin-carboxyl-carrier + Pi | cytosol | 6.3.4.14 | ACACB | -
HMR_7673 | acetyl-CoA + carboxybiotin-carboxyl-carrier + H+ -> apoC-lys + malonyl-CoA | cytosol | 6.4.1.2 | ACACB | -
APOCFm: Apocarboxylase Formation, Mitochondrial | lysine + m00185m -> H+ + H2O + apoC-lys | mitochondria | - | - | -
BTNPLm: Holocarboxylase Synthestase (Biotin Protein Ligase), Mitochondrial | apoC-lys + biotinyl-5-AMP -> AMP + H+ + apoC-lys | mitochondria | 3.5.1.12 | HLCS | -
APOC_LYS_BTNPm: Proteolysis of ApoC-Lys-Biotin, Mitochondrial | H2O + apoC-lys -> m00185m + biocytin | mitochondria | - | - | -
BTNDm: Biotinidase (Biotin), Mitochondrial | H2O + biocytin -> lysine + biotin | mitochondria | 3.5.1.12 | BTD | 12459313, 15059618
BACCLm: Biotin-[Acetyl Coenzyme A-Carboxylase] Ligase, Mitochondrial | ATP + H+ + biotin -> PPi + biotinyl-5-AMP | mitochondria | 6.3.4.15 | HLCS | 12459313, 7842009

Genes: BTD, HLCS, ACACB